Organism: Mus musculus
Category: Metabolic
Propagated by homology from PW040303

Description
A triglyceride (TG, triacylglycerol, TAG, or triacylglyceride) is an ester derived from glycerol and three fatty acids. Triglycerides are the main constituents of body fat in humans and other animals, as well as vegetable fat. They are also present in the blood to enable the bidirectional transference of adipose fat and blood glucose from the liver, and are a major component of human skin oils (Wikipedia). De novo biosynthesis of triglycerides is also known as the phosphatidic acid pathway, and it is mainly associated with the liver and adipose tissue. All membrane-localized enzymes are coloured dark green in the image. First, dihydroxyacetone phosphate (or glycerone phosphate) from glycolysis is used by the cytosolic enzyme glycerol-3-phosphate dehydrogenase [NAD(+)] to synthesize sn-glycerol 3-phosphate. Second, the mitochondrial outer membrane enzyme glycerol-3-phosphate acyltransferase esterifies an acyl-group to the sn-1 position of sn-glycerol 3-phosphate to form 1-acyl-sn-glycerol 3-phosphate (lysophosphatidic acid or LPA). The next three steps are localized to the endoplasmic reticulum membrane. The enzyme 1-acyl-sn-glycerol-3-phosphate acyltransferase converts LPA into phosphatidic acid (1,2-diacyl-sn-glycerol 3-phosphate) by esterifying an acyl-group to the sn-2 position of the glycerol backbone. Next, magnesium-dependent phosphatidate phosphatase catalyzes the conversion of phosphatidic acid into diacylglycerol. Last, the enzyme diacylglycerol O-acyltransferase synthesizes triacylglycerol from diacylglycerol and a fatty acyl-CoA.

Reactions and transport
1. NADH + Dihydroxyacetone phosphate + Hydrogen Ion => NAD + Glycerol 3-phosphate; catalysed by Glycerol-3-phosphate dehydrogenase [NAD(+)], cytoplasmic (Gpd1)
2. Anteisopentacosanoyl-CoA + Glycerol 3-phosphate => Coenzyme A + LPA(a-25:0/0:0); catalysed by Glycerol-3-phosphate acyltransferase 1, mitochondrial (Gpam)
3. Transport: LPA(a-25:0/0:0) [Mitochondrial Outer Membrane] => LPA(a-25:0/0:0) [Endoplasmic Reticulum Membrane]
4. LPA(a-25:0/0:0) + Isohexadecanoyl-CoA => Coenzyme A + PA(a-25:0/i-16:0); catalysed by 1-acyl-sn-glycerol-3-phosphate acyltransferase beta (Agpat2)
5. Water + PA(a-25:0/i-16:0) => Phosphate + DG(a-25:0/i-16:0/0:0); catalysed by Phosphatidate phosphatase LPIN1 (Lpin1)
6. Isoeicosanoyl-CoA + DG(a-25:0/i-16:0/0:0) => Coenzyme A + TG(a-25:0/i-16:0/i-20:0); catalysed by Diacylglycerol O-acyltransferase 1 (Dgat1)

Linked pathways
Glycolysis via Dihydroxyacetone phosphate

Proteins
Diacylglycerol O-acyltransferase 1 (Dgat1, Q9Z2A7); Glycerol-3-phosphate acyltransferase 1, mitochondrial (Gpam, Q61586); Phosphatidate phosphatase LPIN1 (Lpin1, Q91ZP3); 1-acyl-sn-glycerol-3-phosphate acyltransferase beta (Agpat2, Q8K3K7); Glycerol-3-phosphate dehydrogenase [NAD(+)], cytoplasmic (Gpd1, P13707)

Metabolites
Anteisopentacosanoyl-CoA; Coenzyme A; DG(a-25:0/i-16:0/0:0); Dihydroxyacetone phosphate; Glycerol 3-phosphate; Hydrogen Ion; Isoeicosanoyl-CoA; Isohexadecanoyl-CoA; LPA(a-25:0/0:0); NAD; NADH; PA(a-25:0/i-16:0); Phosphate; TG(a-25:0/i-16:0/i-20:0); Water

References
PMID 8944226

Pathway: De Novo Triacylglycerol Biosynthesis TG(a-25:0/i-16:0/i-20:0) (SMP0103600, PW104640)